A KEGG organism pathway
Organism: Brachyspira hyodysenteriae WA1 (Prokaryotes > Bacteria > Spirochaetota > Brachyspira)
The steps and any description are KEGG's general ones. This genome's genes are matched to them by orthology.
Only part of this genome's gene assignments is listed here. (part 4 of 5)

[Further reactions]
  GDP-4-dehydro-6-deoxy-D-mannose <=> GDP-L-fucose. GDP-L-fucose + NADP+ <=> GDP-4-dehydro-6-deoxy-D-mannose + NADPH + H+ (R05692, EC 1.1.1.271). Catalysed by GDP-L-fucose synthase: wcaG (BHWA1_00144).
  UDP-N-acetyl-D-mannosamine <=> UDP-N-acetyl-D-mannosaminouronate. UDP-N-acetyl-D-mannosamine + 2 NAD+ + H2O <=> UDP-N-acetyl-D-mannosaminouronate + 2 NADH + 2 H+ (R03317, EC 1.1.1.336). Catalysed by UDP-N-acetyl-D-mannosaminuronic acid dehydrogenase: BHWA1_01693.
  Hexadecanoic acid <=> Palmitoyl-CoA. ATP + Hexadecanoic acid + CoA <=> AMP + Palmitoyl-CoA + Diphosphate (R01280, EC 6.2.1.3). Catalysed by long-chain-fatty-acid---CoA ligase: faa1 (BHWA1_00552), fadD (BHWA1_01869).
  Ubiquinone + NADH + H+ => Ubiquinol + NAD+. Ubiquinone + NADH + H+ + 4 H+ <=> Ubiquinol + NAD+ + 4 H+ (R11945, EC 7.1.1.2). Catalysed by NADH-quinone oxidoreductase subunit E: nuoE (BHWA1_02504); NADH-quinone oxidoreductase subunit F: nuoF (BHWA1_01469); NADH-quinone oxidoreductase subunit G: nuoG (BHWA1_01468).
  D-Ribose 5-phosphate <=> 5-Phospho-alpha-D-ribose 1-diphosphate. ATP + D-Ribose 5-phosphate <=> AMP + 5-Phospho-alpha-D-ribose 1-diphosphate (R01049, EC 2.7.6.1). Catalysed by ribose-phosphate pyrophosphokinase: prsA (BHWA1_02494).
  Malonyl-[acyl-carrier protein] + Hexadecanoyl-[acp] <=> 3-Oxostearoyl-[acp]. Hexadecanoyl-[acp] + Malonyl-[acyl-carrier protein] <=> 3-Oxostearoyl-[acp] + Acyl-carrier protein + CO2 (R07762, EC 2.3.1.179, 2.3.1.41). Catalysed by 3-oxoacyl-[acyl-carrier-protein] synthase I: fabB; 3-oxoacyl-[acyl-carrier-protein] synthase II: fabF.
  3-Oxostearoyl-[acp] <=> (3R)-3-Hydroxyoctadecanoyl-[acyl-carrier protein]. 3-Oxostearoyl-[acp] + NADPH + H+ <=> (3R)-3-Hydroxyoctadecanoyl-[acyl-carrier protein] + NADP+ (R07763, EC 1.1.1.100). Catalysed by 3-oxoacyl-[acyl-carrier protein] reductase: fabG, BHWA1_00910.
  (3R)-3-Hydroxyoctadecanoyl-[acyl-carrier protein] <=> (2E)-Octadecenoyl-[acp]. (3R)-3-Hydroxyoctadecanoyl-[acyl-carrier protein] <=> (2E)-Octadecenoyl-[acp] + H2O (R07764, EC 2.3.1.-, 4.2.1.-). Catalysed by 3-hydroxyacyl-[acyl-carrier-protein] dehydratase: fabZ.
  Retinol <=> Retinal. Retinol + NAD+ <=> Retinal + NADH + H+ (R02124, EC 1.1.1.1). Catalysed by alcohol dehydrogenase: BHWA1_01827.
  CoA <=> Acyl-carrier protein. CoA + Apo-[acyl-carrier protein] <=> Adenosine 3',5'-bisphosphate + Acyl-carrier protein (R01625, EC 2.7.8.-). Catalysed by 4'-phosphopantetheinyl transferase: BHWA1_01206.
  Pantetheine 4'-phosphate <=> Dephospho-CoA. Dephospho-CoA + H2O <=> Pantetheine 4'-phosphate + AMP (R03036, EC 3.6.1.9). Catalysed by nucleoside triphosphate diphosphatase: mazG (BHWA1_02341).
  Acetoacetyl-CoA <=> (S)-3-Hydroxybutanoyl-CoA. (S)-3-Hydroxybutanoyl-CoA + NADP+ <=> Acetoacetyl-CoA + NADPH + H+ (R01976, EC 1.1.1.157). Catalysed by 3-hydroxybutyryl-CoA dehydrogenase: crt.
  Crotonoyl-CoA <=> Butanoyl-CoA. Butanoyl-CoA + NAD+ <=> Crotonoyl-CoA + NADH + H+ (R01171, EC 1.3.1.44). Catalysed by enoyl-[acyl-carrier protein] reductase / trans-2-enoyl-CoA reductase (NAD+): BHWA1_02011.
  Propanoyl-CoA <=> Propanoyl phosphate. Propanoyl-CoA + Orthophosphate <=> Propanoyl phosphate + CoA (R00921, EC 2.3.1.8). Catalysed by phosphate acetyltransferase: BHWA1_00305.
  L-Glutamate <=> L-Glutamine. L-Glutamine + H2O <=> L-Glutamate + Ammonia (R00256, EC 6.3.5.5). Catalysed by carbamoyl-phosphate synthase large subunit: carB; carbamoyl-phosphate synthase small subunit: carA.
  L-Glutamate <=> D-Glutamate (R00260, EC 5.1.1.3). Catalysed by glutamate racemase: BHWA1_00378.
  2-Oxoglutarate <=> L-Glutamate. 2 L-Glutamate + NADP+ <=> L-Glutamine + 2-Oxoglutarate + NADPH + H+ (R00114, EC 1.4.1.13). Catalysed by glutamate synthase (NADPH) small chain: BHWA1_01224.
  (4R)-4-Hydroxy-2-oxoglutarate <=> L-erythro-4-Hydroxyglutamate. L-erythro-4-Hydroxyglutamate + 2-Oxoglutarate <=> (4R)-4-Hydroxy-2-oxoglutarate + L-Glutamate (R05052, EC 2.6.1.1). Catalysed by aspartate aminotransferase: aspC.
  Pyridoxine <=> Pyridoxine phosphate. ATP + Pyridoxine <=> ADP + Pyridoxine phosphate (R01909, EC 2.7.1.35). Catalysed by pyridoxine kinase: pdxY (BHWA1_00227).
  Glycine <=> L-Threonine. L-Threonine <=> Glycine + Acetaldehyde (R00751, EC 4.1.2.48). Catalysed by threonine aldolase: BHWA1_00425.
  Ammonia <=> Carbamoyl phosphate. ATP + Ammonia + HCO3- <=> ADP + Carbamoyl phosphate + H2O (R00150, EC 2.7.2.2). Catalysed by carbamate kinase: arcC (BHWA1_00063).
  Acetaldehyde <=> Acetate. Acetaldehyde + NAD+ + H2O <=> Acetate + NADH + H+ (R00710, EC 1.2.1.3). Catalysed by aldehyde dehydrogenase (NAD+): ywdH.
  alpha-D-Ribose 1,2-cyclic phosphate 5-phosphate <=> D-Ribose 1,5-bisphosphate. alpha-D-Ribose 1,2-cyclic phosphate 5-phosphate + H2O <=> D-Ribose 1,5-bisphosphate (R10205, EC 3.1.4.55). Catalysed by phosphoribosyl 1,2-cyclic phosphate phosphodiesterase: BHWA1_00300.
  Acetyl phosphate <=> Acetate. Acetyl phosphate + H2O <=> Acetate + Orthophosphate (R00317, EC 3.6.1.7). Catalysed by acylphosphatase: acyP (BHWA1_02305).
  Pyruvate <=> (S)-Lactate. (S)-Lactate + NAD+ <=> Pyruvate + NADH + H+ (R00703, EC 1.1.1.27). Catalysed by L-lactate dehydrogenase: ldh (BHWA1_01750).
  Pyruvate <=> L-Cysteine. L-Cysteine + H2O <=> Hydrogen sulfide + Pyruvate + Ammonia (R00782, EC 4.4.1.13). Catalysed by cysteine-S-conjugate beta-lyase: malY.
  L-Cystine <=> Thiocysteine. L-Cystine + H2O <=> Pyruvate + Ammonia + Thiocysteine (R02408, EC 4.4.1.13). Catalysed by cysteine-S-conjugate beta-lyase: malY.
  L-Cysteate <=> 3-Sulfopyruvate. L-Cysteate + 2-Oxoglutarate <=> 3-Sulfopyruvate + L-Glutamate (R02433, EC 2.6.1.1). Catalysed by aspartate aminotransferase: aspC.
  D-Alanine <=> D-Alanyl-D-alanine. ATP + 2 D-Alanine <=> ADP + Orthophosphate + D-Alanyl-D-alanine (R01150, EC 6.3.2.4). Catalysed by D-alanine-D-alanine ligase: ddl (BHWA1_01871).
  3-Sulfinylpyruvate <=> 3-Sulfino-L-alanine. 3-Sulfino-L-alanine + 2-Oxoglutarate <=> 3-Sulfinylpyruvate + L-Glutamate (R02619, EC 2.6.1.1). Catalysed by aspartate aminotransferase: aspC.
  L-Cysteine + [Enzyme]-cysteine <=> [Enzyme]-S-sulfanylcysteine. [Enzyme]-cysteine + L-Cysteine <=> [Enzyme]-S-sulfanylcysteine + L-Alanine (R07460, EC 2.8.1.7). Catalysed by cysteine desulfurase: nifS (BHWA1_00812).
  Mercaptopyruvate <=> L-Cysteine. L-Cysteine + 2-Oxoglutarate <=> Mercaptopyruvate + Glutamate (R00896, EC 2.6.1.1). Catalysed by aspartate aminotransferase: aspC.
  Phosphoenolpyruvate <=> Pyruvate. Nucleoside triphosphate + Pyruvate <=> NDP + Phosphoenolpyruvate (R02320, EC 2.7.1.40). Catalysed by pyruvate kinase: pyk.
  Oxaloacetate <=> Pyruvate. Oxaloacetate + 2 Sodium cation <=> Pyruvate + CO2 + 2 Sodium cation (R12212, EC 7.2.4.2). Catalysed by oxaloacetate decarboxylase (Na+ extruding) subunit gamma: BHWA1_00379; carboxybiotin decarboxylase: BHWA1_00381, oadB (BHWA1_02045).
  Glyoxylate <=> Glycolate. Glycolate + NAD+ <=> Glyoxylate + NADH + H+ (R00717, EC 1.1.1.29). Catalysed by glycerate dehydrogenase: BHWA1_02068.
  trans,trans-Farnesyl diphosphate <=> Squalene. 2 trans,trans-Farnesyl diphosphate + NADPH + H+ <=> Squalene + 2 Diphosphate + NADP+ (R06223, EC 2.5.1.21). Catalysed by farnesyl-diphosphate farnesyltransferase: BHWA1_01292.
  2-Methylpropanoyl-CoA <=> 2-Methylprop-2-enoyl-CoA. 2-Methylpropanoyl-CoA + Acceptor <=> 2-Methylprop-2-enoyl-CoA + Reduced acceptor (R02661, EC 1.3.8.1). Catalysed by butyryl-CoA dehydrogenase: acaD.
  (S)-Methylmalonate semialdehyde <=> Methylmalonate. (S)-Methylmalonate semialdehyde + NAD+ + H2O <=> Methylmalonate + NADH + H+ (R03869, EC 1.2.1.3). Catalysed by aldehyde dehydrogenase (NAD+): ywdH.
  Mandelonitrile <=> Prunasin. Prunasin + H2O <=> Mandelonitrile + D-Glucose (R02558, EC 3.2.1.21). Catalysed by beta-glucosidase: BHWA1_00085.
  Prunasin <=> Amygdalin. Prunasin + D-Glucose <=> Amygdalin + H2O (R02985, EC 3.2.1.21). Catalysed by beta-glucosidase: BHWA1_00085.
  Quercetin <=> Isoquercitrin. Isoquercitrin + H2O <=> Quercetin + beta-D-Glucose (R13065, EC 3.2.1.21). Catalysed by beta-glucosidase: BHWA1_00085.
  Taxifolin <=> Quercetin. Quercetin <=> Taxifolin (R13067). Catalysed by flavone/flavonol reductase: wrbA.
  GTP <=> GMP. GTP + H2O <=> GMP + Diphosphate (R00426, EC 3.6.1.9). Catalysed by nucleoside triphosphate diphosphatase: mazG.
  GDP <=> GTP. GTP + Pyruvate <=> GDP + Phosphoenolpyruvate (R00430, EC 2.7.1.40). Catalysed by pyruvate kinase: pyk.
  GTP <=> 3',5'-Cyclic GMP. GTP <=> 3',5'-Cyclic GMP + Diphosphate (R00434, EC 4.6.1.1). Catalysed by adenylate cyclase, class 2: BHWA1_01340.
  Guanine <=> GMP. GMP + Diphosphate <=> Guanine + 5-Phospho-alpha-D-ribose 1-diphosphate (R01229, EC 2.4.2.8). Catalysed by hypoxanthine phosphoribosyltransferase: hpt (BHWA1_01908).
  Xanthine <=> Xanthosine 5'-phosphate. Xanthosine 5'-phosphate + Diphosphate <=> Xanthine + 5-Phospho-alpha-D-ribose 1-diphosphate (R02142, EC 2.4.2.8). Catalysed by hypoxanthine phosphoribosyltransferase: hpt.
  Xanthosine 5'-phosphate <=> Xanthosine. Xanthosine 5'-phosphate + H2O <=> Xanthosine + Orthophosphate (R02719, EC 3.1.3.5). Catalysed by 5'-nucleotidase: ushA; 5'-nucleotidase: nagD; 5'-nucleotidase / UDP-sugar diphosphatase: ushA.
  Xanthosine <=> Xanthine. Xanthosine + Orthophosphate <=> Xanthine + alpha-D-Ribose 1-phosphate (R02297, EC 2.4.2.1). Catalysed by purine-nucleoside phosphorylase: deoD.
  dGTP <=> dGMP. dGTP + H2O <=> dGMP + Diphosphate (R01855, EC 3.6.1.-). Catalysed by XTP/dITP diphosphohydrolase: BHWA1_02392.
  dGTP <=> Deoxyguanosine. dGTP + H2O <=> Deoxyguanosine + Triphosphate (R01856, EC 3.1.5.1). Catalysed by dGTPase: dgt (BHWA1_01146).
  Deoxyguanosine <=> dGMP. dGMP + H2O <=> Deoxyguanosine + Orthophosphate (R01968, EC 3.1.3.5). Catalysed by 5'-nucleotidase: ushA; 5'-nucleotidase: nagD; 5'-nucleotidase / UDP-sugar diphosphatase: ushA.
  Deoxyguanosine <=> Guanine. Deoxyguanosine + Orthophosphate <=> Guanine + 2-Deoxy-D-ribose 1-phosphate (R01969, EC 2.4.2.1). Catalysed by purine-nucleoside phosphorylase: deoD.
  Dihydrofolate <=> Folate. Dihydrofolate + NAD+ <=> Folate + NADH + H+ (R02235, EC 1.5.1.3). Catalysed by dihydrofolate reductase: folA.
  Folate <=> Tetrahydrofolate. Tetrahydrofolate + 2 NAD+ <=> Folate + 2 NADH + 2 H+ (R00937, EC 1.5.1.3). Catalysed by dihydrofolate reductase: folA.
  Folinic acid <=> 5,10-Methenyltetrahydrofolate. ATP + Folinic acid + H+ <=> ADP + Orthophosphate + 5,10-Methenyltetrahydrofolate (R02301, EC 6.3.3.2). Catalysed by 5-formyltetrahydrofolate cyclo-ligase: BHWA1_02280.
  Tetrahydrofolate <=> 10-Formyltetrahydrofolate. L-Methionyl-tRNA + 10-Formyltetrahydrofolate <=> Tetrahydrofolate + N-Formylmethionyl-tRNA (R03940, EC 2.1.2.9). Catalysed by methionyl-tRNA formyltransferase: fmt (BHWA1_00411).
  Tetrahydrofolate <=> 5,10-Methenyltetrahydrofolate. 5'-Phosphoribosylglycinamide + 5,10-Methenyltetrahydrofolate + H2O <=> 5'-Phosphoribosyl-N-formylglycinamide + Tetrahydrofolate (R04326, EC 2.1.2.2). Catalysed by phosphoribosylglycinamide formyltransferase 1: purN.
  Folate <=> Tetrahydrofolate. Tetrahydrofolate + 2 NADP+ <=> Folate + 2 NADPH + 2 H+ (R00940, EC 1.5.1.3). Catalysed by dihydrofolate reductase: folA.
  Dihydrofolate <=> Folate. Dihydrofolate + NADP+ <=> Folate + NADPH + H+ (R02236, EC 1.5.1.3). Catalysed by dihydrofolate reductase: folA.
  L-Methionine <=> Methanethiol. O-Acetyl-L-homoserine + Methanethiol <=> L-Methionine + Acetate (R00651, EC 2.5.1.49). Catalysed by O-acetylhomoserine (thiol)-lyase: BHWA1_01511.
  Thiosulfate <=> Sulfite. Thiosulfate + Cyanide ion <=> Sulfite + Thiocyanate (R01931, EC 2.8.1.1). Catalysed by thiosulfate sulfurtransferase: BHWA1_01020.
  Adenosine <=> Adenine. Adenosine + Orthophosphate <=> Adenine + alpha-D-Ribose 1-phosphate (R01561, EC 2.4.2.1). Catalysed by purine-nucleoside phosphorylase: deoD; purine-nucleoside/S-methyl-5'-thioadenosine phosphorylase / adenosine deaminase: BHWA1_01039.
  AMP <=> Adenine. AMP + Diphosphate <=> Adenine + 5-Phospho-alpha-D-ribose 1-diphosphate (R00190, EC 2.4.2.7). Catalysed by adenine phosphoribosyltransferase: apt (BHWA1_02056).
  ATP <=> AMP. ATP + H2O <=> AMP + Diphosphate (R00087, EC 3.6.1.9). Catalysed by nucleoside triphosphate diphosphatase: mazG.
  ATP <=> 3',5'-Cyclic AMP. ATP <=> 3',5'-Cyclic AMP + Diphosphate (R00089, EC 4.6.1.1). Catalysed by adenylate cyclase, class 2: BHWA1_01340.
  dATP <=> dADP. dATP + Pyruvate <=> dADP + Phosphoenolpyruvate (R01138, EC 2.7.1.40). Catalysed by pyruvate kinase: pyk.
  dADP <=> dAMP. ATP + dAMP <=> ADP + dADP (R01547, EC 2.7.4.3). Catalysed by adenylate kinase: adk.
  dAMP <=> Deoxyadenosine. dAMP + H2O <=> Deoxyadenosine + Orthophosphate (R02088, EC 3.1.3.5). Catalysed by 5'-nucleotidase: ushA; 5'-nucleotidase: nagD; 5'-nucleotidase / UDP-sugar diphosphatase: ushA.
  Deoxyadenosine <=> Adenine. Deoxyadenosine + Orthophosphate <=> Adenine + 2-Deoxy-D-ribose 1-phosphate (R02557, EC 2.4.2.1). Catalysed by purine-nucleoside phosphorylase: deoD.
  Hydrogen sulfide <=> Sulfur. Hydrogen sulfide + NAD+ <=> Sulfur + NADH + H+ (R10419, EC 1.8.1.18). Catalysed by CoA-dependent NAD(P)H sulfur oxidoreductase: nox (BHWA1_02018).
  Hydrogen sulfide <=> Sulfur. Hydrogen sulfide + NADP+ <=> Sulfur + NADPH + H+ (R10438, EC 1.8.1.18). Catalysed by CoA-dependent NAD(P)H sulfur oxidoreductase: nox.
  1-(5'-Phosphoribosyl)-5-amino-4-imidazolecarboxamide <=> 5-Amino-4-imidazolecarboxyamide. 1-(5'-Phosphoribosyl)-5-amino-4-imidazolecarboxamide + Diphosphate <=> 5-Amino-4-imidazolecarboxyamide + 5-Phospho-alpha-D-ribose 1-diphosphate (R04378, EC 2.4.2.7). Catalysed by adenine phosphoribosyltransferase: apt.
  Hypoxanthine <=> Adenine. Adenine + H2O <=> Hypoxanthine + Ammonia (R01244, EC 3.5.4.2). Catalysed by adenine deaminase: adeC (BHWA1_01698).
  Hypoxanthine <=> Deoxyinosine. Deoxyinosine + Orthophosphate <=> Hypoxanthine + 2-Deoxy-D-ribose 1-phosphate (R02748, EC 2.4.2.1). Catalysed by purine-nucleoside phosphorylase: deoD.
  IMP <=> Hypoxanthine. IMP + Diphosphate <=> Hypoxanthine + 5-Phospho-alpha-D-ribose 1-diphosphate (R01132, EC 2.4.2.8). Catalysed by hypoxanthine phosphoribosyltransferase: hpt.
  Dimethylallyl diphosphate <=> tRNA containing 6-isopentenyladenosine. Dimethylallyl diphosphate + tRNA adenine <=> Diphosphate + tRNA containing 6-isopentenyladenosine (R01122, EC 2.5.1.75). Catalysed by tRNA dimethylallyltransferase: miaA (BHWA1_00671).
  2-Oxobutanoate <=> Propanoyl-CoA. 2 Oxidized ferredoxin + 2-Oxobutanoate + CoA <=> 2 Reduced ferredoxin + Propanoyl-CoA + CO2 + 2 H+ (R01199, EC 1.2.7.1). Catalysed by pyruvate ferredoxin oxidoreductase alpha subunit: porA; pyruvate ferredoxin oxidoreductase gamma subunit: porG.
  D-Fructose <=> D-Fructose 6-phosphate. ATP + D-Fructose <=> ADP + D-Fructose 6-phosphate (R00760, EC 2.7.1.4). Catalysed by fructokinase: pfkB (BHWA1_00743).
  D-Fructose 1-phosphate <=> Glycerone phosphate. D-Fructose 1-phosphate <=> Glycerone phosphate + D-Glyceraldehyde (R02568, EC 4.1.2.13). Catalysed by fructose-bisphosphate aldolase, class II: BHWA1_00731, fbaA.
  D-Fructose 1-phosphate <=> D-Fructose 1,6-bisphosphate. ATP + D-Fructose 1-phosphate <=> ADP + D-Fructose 1,6-bisphosphate (R13203, EC 2.7.1.56). Catalysed by 1-phosphofructokinase: fruB (BHWA1_01008), fruK (BHWA1_01536).
  D-Mannose <=> D-Mannose 6-phosphate. Protein N(pi)-phospho-L-histidine + D-Mannose <=> Protein histidine + D-Mannose 6-phosphate (R02630, EC 2.7.1.191). Catalysed by mannose PTS system EIIA component: BHWA1_01755, BHWA1_01902; mannose PTS system EIIAB component: BHWA1_01759; mannose PTS system EIIC component: BHWA1_01761; mannose PTS system EIID component: BHWA1_01760.
  D-Fructose <=> D-Fructose 1-phosphate. Protein N(pi)-phospho-L-histidine + D-Fructose <=> Protein histidine + D-Fructose 1-phosphate (R03232, EC 2.7.1.202). Catalysed by fructose PTS system EIIA component: BHWA1_01771, BHWA1_01773; fructose PTS system EIIBC or EIIC component: fruA (BHWA1_01009), fruA (BHWA1_01770).
  alpha-D-Glucose <=> beta-D-Glucose (R01602, EC 5.1.3.3). Catalysed by aldose 1-epimerase: galM.
  beta-D-Glucose <=> beta-D-Glucose 6-phosphate. ATP + beta-D-Glucose <=> ADP + beta-D-Glucose 6-phosphate (R01600, EC 2.7.1.2). Catalysed by glucokinase: glcK.
  alpha-D-Glucose 6-phosphate <=> alpha-D-Glucose. Protein N(pi)-phospho-L-histidine + D-Glucose <=> Protein histidine + alpha-D-Glucose 6-phosphate (R02738, EC 2.7.1.199). Catalysed by sugar PTS system EIIA component: BHWA1_00271; glucose PTS system EIICBA or EIICB component: ptsG (BHWA1_02203).
  CTP <=> CMP. CTP + H2O <=> CMP + Diphosphate (R00515, EC 3.6.1.9). Catalysed by nucleoside triphosphate diphosphatase: mazG.
  CMP <=> Cytidine. CMP + H2O <=> Cytidine + Orthophosphate (R00511, EC 3.1.3.5). Catalysed by 5'-nucleotidase: ushA; 5'-nucleotidase: nagD; 5'-nucleotidase / UDP-sugar diphosphatase: ushA.
  Uracil <=> Pseudouridine 5'-phosphate. Uracil + D-Ribose 5-phosphate <=> Pseudouridine 5'-phosphate + H2O (R01055, EC 4.2.1.70). Catalysed by pseudouridylate synthase: indA (BHWA1_00903).
  CDP <=> CMP. ATP + CMP <=> ADP + CDP (R00512, EC 2.7.4.25). Catalysed by CMP/dCMP kinase: cmk (BHWA1_00818).
  dCTP <=> dUTP. dCTP + H2O <=> dUTP + Ammonia (R02325, EC 3.5.4.13). Catalysed by dCTP deaminase: dcd (BHWA1_01136).
  dUDP <=> dUMP. ATP + dUMP <=> ADP + dUDP (R02098, EC 2.7.4.9). Catalysed by dTMP kinase: tdk.
  Glutaconyl-1-CoA <=> Crotonoyl-CoA. Glutaconyl-1-CoA <=> Crotonoyl-CoA + CO2 (R03028, EC 1.3.8.6, 7.2.4.5). Catalysed by carboxybiotin decarboxylase: BHWA1_00381, oadB.
  L-Serine <=> Dehydroalanine. L-Serine <=> Dehydroalanine + H2O (R00590, EC 4.3.1.17). Catalysed by L-serine dehydratase: sdaB, sdaA.
  L-Serine <=> 5,10-Methylenetetrahydromethanopterin. L-Serine + 5,6,7,8-Tetrahydromethanopterin <=> 5,10-Methylenetetrahydromethanopterin + Glycine + H2O (R09099, EC 2.1.2.1). Catalysed by glycine hydroxymethyltransferase: glyA.
  N-Acetyl-D-glucosamine <=> N-Acetyl-D-mannosamine (R01207, EC 5.1.3.8). Catalysed by N-acylglucosamine 2-epimerase: BHWA1_01994.
  Chitobiose <=> N-Acetyl-D-glucosamine. Chitobiose + H2O <=> 2 N-Acetyl-D-glucosamine (R00022, EC 3.2.1.52). Catalysed by beta-N-acetylhexosaminidase: bglX (BHWA1_00036).
  Hydroxyproline <=> L-1-Pyrroline-3-hydroxy-5-carboxylate. Hydroxyproline + NAD+ <=> L-1-Pyrroline-3-hydroxy-5-carboxylate + NADH + H+ (R03291, EC 1.5.1.2). Catalysed by pyrroline-5-carboxylate reductase: proC.
  Hydroxyproline <=> L-1-Pyrroline-3-hydroxy-5-carboxylate. Hydroxyproline + NADP+ <=> L-1-Pyrroline-3-hydroxy-5-carboxylate + NADPH + H+ (R03293, EC 1.5.1.2). Catalysed by pyrroline-5-carboxylate reductase: proC.
  alpha-D-Ribose 1-phosphate <=> D-Ribose 5-phosphate (R01057, EC 5.4.2.2, 5.4.2.7). Catalysed by phosphoglucomutase: manB; phosphopentomutase: deoB (BHWA1_02377).
  UMP <=> UTP. UTP + H2O <=> UMP + Diphosphate (R00662, EC 3.6.1.9). Catalysed by nucleoside triphosphate diphosphatase: mazG.
  UMP <=> Uridine. UMP + H2O <=> Uridine + Orthophosphate (R00963, EC 3.1.3.5). Catalysed by 5'-nucleotidase: ushA; 5'-nucleotidase: nagD; 5'-nucleotidase / UDP-sugar diphosphatase: ushA.
  UMP <=> Uracil. UMP + Diphosphate <=> Uracil + 5-Phospho-alpha-D-ribose 1-diphosphate (R00966, EC 2.4.2.9). Catalysed by pyrimidine operon attenuation protein / uracil phosphoribosyltransferase: BHWA1_01394.
  Thiamin diphosphate <=> Thiamin monophosphate. Thiamin diphosphate + H2O <=> Thiamin monophosphate + Orthophosphate (R00615, EC 3.6.1.-). Catalysed by ribosome biogenesis GTPase / thiamine phosphate phosphatase: BHWA1_01064.
  Thiamin diphosphate <=> Thiamin triphosphate. Thiamin diphosphate + ADP <=> Thiamin triphosphate + AMP (R11319, EC 2.7.4.3). Catalysed by adenylate kinase: adk.
  Inositol 1-phosphate <=> myo-Inositol. Inositol 1-phosphate + H2O <=> myo-Inositol + Orthophosphate (R01185, EC 3.1.3.25). Catalysed by myo-inositol-1(or 4)-monophosphatase: suhB.
  meso-2,6-Diaminoheptanedioate <=> UDP-N-acetylmuramoyl-L-alanyl-gamma-D-glutamyl-meso-2,6-diaminopimelate. ATP + UDP-N-acetylmuramoyl-L-alanyl-D-glutamate + meso-2,6-Diaminoheptanedioate <=> ADP + Orthophosphate + UDP-N-acetylmuramoyl-L-alanyl-gamma-D-glutamyl-meso-2,6-diaminopimelate (R02788, EC 6.3.2.13). Catalysed by UDP-N-acetylmuramoyl-L-alanyl-D-glutamate--2,6-diaminopimelate ligase: murE (BHWA1_00629).
  UDP-N-acetylmuramoyl-L-alanyl-gamma-D-glutamyl-meso-2,6-diaminopimelate <=> UDP-N-acetylmuramoyl-L-alanyl-D-glutamyl-6-carboxy-L-lysyl-D-alanyl-D-alanine. ATP + UDP-N-acetylmuramoyl-L-alanyl-gamma-D-glutamyl-meso-2,6-diaminopimelate + D-Alanyl-D-alanine <=> ADP + Orthophosphate + UDP-N-acetylmuramoyl-L-alanyl-D-glutamyl-6-carboxy-L-lysyl-D-alanyl-D-alanine (R04617, EC 6.3.2.10). Catalysed by UDP-N-acetylmuramoyl-tripeptide--D-alanyl-D-alanine ligase: murfF (BHWA1_00736).
  UDP-N-acetylmuramoyl-L-alanyl-D-glutamyl-6-carboxy-L-lysyl-D-alanyl-D-alanine <=> Undecaprenyl-diphospho-N-acetylmuramoyl-L-alanyl-D-glutamyl-meso-2,6-diaminopimeloyl-D-alanyl-D-alanine. UDP-N-acetylmuramoyl-L-alanyl-D-glutamyl-6-carboxy-L-lysyl-D-alanyl-D-alanine + di-trans,poly-cis-Undecaprenyl phosphate <=> UMP + Undecaprenyl-diphospho-N-acetylmuramoyl-L-alanyl-D-glutamyl-meso-2,6-diaminopimeloyl-D-alanyl-D-alanine (R05630, EC 2.7.8.13). Catalysed by phospho-N-acetylmuramoyl-pentapeptide-transferase: mraY (BHWA1_01638).
  Undecaprenyl-diphospho-N-acetylmuramoyl-L-alanyl-D-glutamyl-meso-2,6-diaminopimeloyl-D-alanyl-D-alanine <=> Undecaprenyl-diphospho-N-acetylmuramoyl-(N-acetylglucosamine)-L-alanyl-D-glutamyl-meso-2,6-diaminopimeloyl-D-alanyl-D-alanine. Undecaprenyl-diphospho-N-acetylmuramoyl-L-alanyl-D-glutamyl-meso-2,6-diaminopimeloyl-D-alanyl-D-alanine + UDP-N-acetyl-alpha-D-glucosamine <=> Undecaprenyl-diphospho-N-acetylmuramoyl-(N-acetylglucosamine)-L-alanyl-D-glutamyl-meso-2,6-diaminopimeloyl-D-alanyl-D-alanine + UDP (R05032, EC 2.4.1.227). Catalysed by UDP-N-acetylglucosamine--N-acetylmuramyl-(pentapeptide) pyrophosphoryl-undecaprenol N-acetylglucosamine transferase: murG (BHWA1_00309).
  UDP-glucose <=> D-Glucose 1-phosphate. UDP-glucose + H2O <=> UMP + D-Glucose 1-phosphate (R00287, EC 3.6.1.9). Catalysed by nucleoside triphosphate diphosphatase: mazG.
  Sucrose <=> D-Glucose + D-Fructose. Sucrose + H2O <=> D-Fructose + D-Glucose (R00801, EC 3.2.1.26). Catalysed by beta-fructofuranosidase: sacC (BHWA1_00077).
  alpha,alpha'-Trehalose 6-phosphate <=> D-Glucose. H2O + alpha,alpha'-Trehalose 6-phosphate <=> D-Glucose + D-Glucose 6-phosphate (R00837, EC 3.2.1.93). Catalysed by trehalose-6-phosphate hydrolase: treA (BHWA1_00502).
  Cellobiose <=> D-Glucose. Cellobiose + H2O <=> 2 D-Glucose (R00306, EC 3.2.1.21). Catalysed by beta-glucosidase: BHWA1_00085.
  Cellodextrin <=> Cellobiose. Cellodextrin + (n-2) H2O <=> (n-2) D-Glucose + Cellobiose (R02887, EC 3.2.1.21). Catalysed by beta-glucosidase: BHWA1_00085.
  beta-D-Glucoside <=> D-Glucose. beta-D-Glucoside + H2O <=> D-Glucose + ROH (R03527, EC 3.2.1.21). Catalysed by beta-glucosidase: BHWA1_00085.
  D-Glucuronolactone <=> D-Glucarate. D-Glucuronolactone + NAD+ + 2 H2O <=> D-Glucarate + NADH + H+ (R02957, EC 1.2.1.3). Catalysed by aldehyde dehydrogenase (NAD+): ywdH.
  Indole-3-acetaldehyde <=> Indole-3-acetate. Indole-3-acetaldehyde + NAD+ + H2O <=> Indole-3-acetate + NADH + H+ (R02678, EC 1.2.1.3). Catalysed by aldehyde dehydrogenase (NAD+): ywdH.
  3-Hydroxyanthranilate <=> Cinnavalininate. 2 3-Hydroxyanthranilate + 4 Oxygen <=> Cinnavalininate + 2 Superoxide + 2 Hydrogen peroxide + 2 H+ (R02670, EC 1.11.1.6). Catalysed by catalase: katA (BHWA1_00919).
  Nicotinate D-ribonucleotide <=> Nicotinate. Nicotinate D-ribonucleotide + Diphosphate + ADP + Orthophosphate <=> Nicotinate + 5-Phospho-alpha-D-ribose 1-diphosphate + ATP + H2O + H+ (R01724, EC 6.3.4.21). Catalysed by nicotinate phosphoribosyltransferase: pncB (BHWA1_01421).
  Nicotinate <=> Nicotinamide. Nicotinamide + H2O <=> Nicotinate + Ammonia (R01268, EC 3.5.1.19). Catalysed by nicotinamidase/pyrazinamidase: pncA (BHWA1_00211).
  Nicotinate D-ribonucleotide <=> Deamino-NAD+. Deamino-NAD+ + H2O <=> AMP + Nicotinate D-ribonucleotide (R03004, EC 3.6.1.9). Catalysed by nucleoside triphosphate diphosphatase: mazG.
  Nicotinate D-ribonucleotide <=> Nicotinate D-ribonucleoside. Nicotinate D-ribonucleotide + H2O <=> Nicotinate D-ribonucleoside + Orthophosphate (R03346, EC 3.1.3.5). Catalysed by 5'-nucleotidase: ushA; 5'-nucleotidase: nagD; 5'-nucleotidase / UDP-sugar diphosphatase: ushA.
  Nicotinate D-ribonucleoside <=> Nicotinate. Nicotinate D-ribonucleoside + Orthophosphate <=> Nicotinate + alpha-D-Ribose 1-phosphate + H+ (R02295, EC 2.4.2.1). Catalysed by purine-nucleoside phosphorylase: deoD.
  NAD+ <=> NADP+. ATP + NAD+ <=> ADP + NADP+ (R00104, EC 2.7.1.23). Catalysed by NAD+ kinase: BHWA1_00791.
  NAD+ <=> Nicotinamide. NAD+ + Histone N6-acetyl-L-lysine + H2O <=> Nicotinamide + Histone-L-lysine + O-Acetyl-ADP-ribose + H+ (R10633, EC 2.3.1.286). Catalysed by NAD-dependent protein deacetylase/lipoamidase: BHWA1_01893.
  NAD+ <=> Nicotinamide. NAD+ + Protein N6-acetyl-L-lysine + H2O <=> Nicotinamide + Protein lysine + O-Acetyl-ADP-ribose + H+ (R10634, EC 2.3.1.286). Catalysed by NAD-dependent protein deacetylase/lipoamidase: BHWA1_01893.
  dGDP <=> dGTP. dGTP + Pyruvate <=> dGDP + Phosphoenolpyruvate (R01858, EC 2.7.1.40). Catalysed by pyruvate kinase: pyk.
  dGDP <=> dGMP. ATP + dGMP <=> ADP + dGDP (R02090, EC 2.7.4.8). Catalysed by guanylate kinase: gmk.
  dCDP <=> dCMP. ATP + dCMP <=> ADP + dCDP (R01665, EC 2.7.4.25). Catalysed by CMP/dCMP kinase: cmk.
  L-Alanine <=> D-Alanine (R00401, EC 5.1.1.1). Catalysed by alanine racemase: alr (BHWA1_01728).
  Indole <=> L-Tryptophan. L-Tryptophan + H2O <=> Indole + Pyruvate + Ammonia (R00673, EC 4.1.99.1). Catalysed by tryptophanase: tnaA (BHWA1_01919).
  Indole <=> L-Tryptophan. L-Serine + Indole <=> L-Tryptophan + H2O (R00674, EC 4.2.1.20). Catalysed by tryptophan synthase beta chain: trpB.
  Pyridoxamine phosphate <=> Pyridoxamine. ATP + Pyridoxamine <=> ADP + Pyridoxamine phosphate (R02493, EC 2.7.1.35). Catalysed by pyridoxine kinase: pdxY.
  O-Phospho-L-serine <=> L-Cysteine. O-Phospho-L-serine + Hydrogen sulfide <=> L-Cysteine + Orthophosphate (R07274, EC 2.5.1.47). Catalysed by cysteine synthase: cysK.
  Thiamine <=> 5-(2-Hydroxyethyl)-4-methylthiazole + 4-Amino-5-hydroxymethyl-2-methylpyrimidine. Thiamine + H2O <=> 4-Amino-5-hydroxymethyl-2-methylpyrimidine + 5-(2-Hydroxyethyl)-4-methylthiazole + H+ (R02133, EC 3.5.99.2). Catalysed by thiaminase (transcriptional activator TenA): tenA (BHWA1_02511).
  4-Amino-5-aminomethyl-2-methylpyrimidine <=> 4-Amino-5-hydroxymethyl-2-methylpyrimidine. 4-Amino-5-aminomethyl-2-methylpyrimidine + H2O <=> 4-Amino-5-hydroxymethyl-2-methylpyrimidine + Ammonia (R09993, EC 3.5.99.2). Catalysed by thiaminase (transcriptional activator TenA): tenA.
  Thymidine <=> dTMP. ATP + Thymidine <=> ADP + dTMP (R01567, EC 2.7.1.21). Catalysed by thymidine kinase: BHWA1_01863.
  dTTP <=> dTMP. dTTP + H2O <=> dTMP + Diphosphate (R11323, EC 3.6.1.9). Catalysed by nucleoside triphosphate diphosphatase: mazG.
  Thymidine <=> dTMP. dTMP + H2O <=> Thymidine + Orthophosphate (R01569, EC 3.1.3.5). Catalysed by 5'-nucleotidase: ushA; 5'-nucleotidase: nagD; 5'-nucleotidase / UDP-sugar diphosphatase: ushA.
  7,8-Diaminononanoate <=> 8-Amino-7-(carboxyamino)nonanoate. 7,8-Diaminononanoate + CO2 <=> 8-Amino-7-(carboxyamino)nonanoate (R12933, EC 6.3.3.3). Catalysed by dethiobiotin synthetase: bioD.
  Biotin <=> Biotinyl-5'-AMP. ATP + Biotin <=> Diphosphate + Biotinyl-5'-AMP (R01074, EC 6.3.4.15). Catalysed by BirA family transcriptional regulator, biotin operon repressor / biotin---[acetyl-CoA-carboxylase] ligase: birA (BHWA1_02063), birA (BHWA1_02567).
  Biotinyl-5'-AMP <=> Holo-[carboxylase]. Biotinyl-5'-AMP + Apo-[carboxylase] <=> AMP + Holo-[carboxylase] (R05145, EC 6.3.4.15). Catalysed by BirA family transcriptional regulator, biotin operon repressor / biotin---[acetyl-CoA-carboxylase] ligase: birA.
  Starch <=> Dextrin. Starch <=> Dextrin + Maltose (R02112, EC 3.2.1.133). Catalysed by cyclomaltodextrinase / maltogenic alpha-amylase / neopullulanase: BHWA1_01270.
  Cyclomaltodextrin <=> Maltodextrin. Cyclomaltodextrin + H2O <=> Maltodextrin (R03122, EC 3.2.1.54). Catalysed by cyclomaltodextrinase / maltogenic alpha-amylase / neopullulanase: BHWA1_01270.
  Maltodextrin <=> Maltose. Maltodextrin + H2O <=> Maltose (R11262, EC 3.2.1.133). Catalysed by cyclomaltodextrinase / maltogenic alpha-amylase / neopullulanase: BHWA1_01270.
  Maltose <=> D-Glucose. Amylose + n D-Glucose <=> n Maltose (R05196, EC 2.4.1.25). Catalysed by 4-alpha-glucanotransferase: BHWA1_01144.

Name of this pathway: Metabolic pathways - Brachyspira hyodysenteriae WA1
KEGG pathway bhy01100
